Reactions with no subsystem in an organism or community that the file does not name (part 1 of 3)
Subsystem of 2023-04-19_First_EC_model (eljungqvist/eciGEL), a genome-scale metabolic model of an organism or community that the file does not name. It holds 853 reactions and 605 genes.

1. 3HB_thioesterase_EXP_1
   H2O + (R)-3-Hydroxybutanoyl-CoA → CoA + H+ + (R)-3-Hydroxybutanoate  (cytosol)
   Genes: G_IB49_00680

2. 3HB_thioesterase_EXP_2
   H2O + (R)-3-Hydroxybutanoyl-CoA → CoA + H+ + (R)-3-Hydroxybutanoate  (cytosol)
   Genes: G_IB49_01350

3. 3HB_thioesterase_EXP_3
   H2O + (R)-3-Hydroxybutanoyl-CoA → CoA + H+ + (R)-3-Hydroxybutanoate  (cytosol)
   Genes: G_IB49_1815

4. CO2toH2Carbonate
   H2O + CO2 → H2CO3  (cytosol)

5. (reversible) (CO2toH2Carbonate_REV)
   H2CO3 → H2O + CO2  (cytosol)

6. H2CarbonatetoCarbonate
   H2CO3 → H+ + HCO3-  (cytosol)

7. (reversible) (H2CarbonatetoCarbonate_REV)
   H+ + HCO3- → H2CO3  (cytosol)

8. ATP:HCO3- phosphotransferase (R10948_EXP_1), EC 6.3.5.5
   ATP + HCO3- → ADP + Carboxyphosphate  (cytosol)
   Genes: G_IB49_16005

9. ATP:HCO3- phosphotransferase (reversible) (R10948_REV_EXP_1), EC 6.3.5.5
   ADP + Carboxyphosphate → ATP + HCO3-  (cytosol)
   Genes: G_IB49_16005

10. ATP:HCO3- phosphotransferase (R10948_EXP_2), EC 6.3.5.5
   ATP + HCO3- → ADP + Carboxyphosphate  (cytosol)
   Genes: G_IB49_16000

11. ATP:HCO3- phosphotransferase (reversible) (R10948_REV_EXP_2), EC 6.3.5.5
   ADP + Carboxyphosphate → ATP + HCO3-  (cytosol)
   Genes: G_IB49_16000

12. ATP:HCO3- phosphotransferase (R10948_EXP_3), EC 6.3.5.5
   ATP + HCO3- → ADP + Carboxyphosphate  (cytosol)
   Genes: G_IB49_14300

13. ATP:HCO3- phosphotransferase (reversible) (R10948_REV_EXP_3), EC 6.3.5.5
   ADP + Carboxyphosphate → ATP + HCO3-  (cytosol)
   Genes: G_IB49_14300

14. R10949_EXP_1, EC 6.3.5.5
   Ammonia + Carboxyphosphate → Orthophosphate + H+ + Carbamate  (cytosol)
   Genes: G_IB49_16005

15. (reversible) (R10949_REV_EXP_1), EC 6.3.5.5
   Orthophosphate + H+ + Carbamate → Ammonia + Carboxyphosphate  (cytosol)
   Genes: G_IB49_16005

16. R10949_EXP_2, EC 6.3.5.5
   Ammonia + Carboxyphosphate → Orthophosphate + H+ + Carbamate  (cytosol)
   Genes: G_IB49_16000

17. (reversible) (R10949_REV_EXP_2), EC 6.3.5.5
   Orthophosphate + H+ + Carbamate → Ammonia + Carboxyphosphate  (cytosol)
   Genes: G_IB49_16000

18. R10949_EXP_3, EC 6.3.5.5
   Ammonia + Carboxyphosphate → Orthophosphate + H+ + Carbamate  (cytosol)
   Genes: G_IB49_14300

19. (reversible) (R10949_REV_EXP_3), EC 6.3.5.5
   Orthophosphate + H+ + Carbamate → Ammonia + Carboxyphosphate  (cytosol)
   Genes: G_IB49_14300

20. CellMembrane
   1.93 sn-Glycerol 3-phosphate + 2.78 Hexadecanoic acid + 1.02 ocdca + 0.06 Myristic acid → 3.86 H2O + 1.272 Cellmembrane  (cytosol)

21. Biomass
   40 H2O + 40 ATP + 0.04 Cellmembrane + 0.11 Cellwall + 0.028 CofactorPool + 0.02 DNA + 0.012 Glycogen + 0.51 Protein + 0.28 RNA → Biomass + 40 ADP + 40 Orthophosphate + 40 H+  (cytosol)

22. DNA
   0.763 dATP + 0.793 dGTP + 0.903 dCTP + 0.824 dTTP → 3.3 Diphosphate + DNA  (cytosol)
   Genes: G_IB49_17680 and G_IB49_05605 and G_IB49_16520 and G_IB49_10325 and G_IB49_10135 and G_IB49_04370 and G_IB49_04210 and G_IB49_08350 and G_IB49_10040 and G_IB49_17005 and G_IB49_16255 and G_IB49_05360 and G_IB49_05535 and G_IB49_11790 and G_IB49_17005 and G_IB49_17495

23. Glycogen
   ADP-glucose → ADP + 0.162 Glycogen  (cytosol)

24. Peptidoglycan
   Undecaprenyl-diphospho-N-acetylmuramoyl-(N-acetylglucosamine)-L-alanyl-D-glutamyl-meso-2,6-diaminopimeloyl-D-alanyl-D-alanine → di-trans,poly-cis-Undecaprenyl diphosphate + Peptidoglycan  (cytosol)

25. CellWall
   0.45 Peptidoglycan + 0.55 Teichuronic_acid → Cellwall  (cytosol)

26. hydrogen:ferredoxin oxidoreductase; (R00019), EC 1.12.7.2, 1.12.99.-
   2 Oxidized ferredoxin + Hydrogen → 2 H+ + 2 Reduced ferredoxin  (cytosol)
   Genes: G_IB49_09315

27. Triphosphate phosphohydrolase (R00138_EXP_1)
   H2O + Triphosphate → Orthophosphate + Diphosphate  (cytosol)
   Genes: G_IB49_03015

28. Triphosphate phosphohydrolase (R00138_EXP_2)
   H2O + Triphosphate → Orthophosphate + Diphosphate  (cytosol)
   Genes: G_IB49_07560

29. adenosine-3',5'-bisphosphate 3'-phosphohydrolase (reversible) (R00188_REV), EC 3.1.3.7, 3.1.3.97
   Orthophosphate + AMP → H2O + Adenosine 3',5'-bisphosphate  (cytosol)
   Genes: G_IB49_05620

30. adenosine-3',5'-bisphosphate 3'-phosphohydrolase (R00188), EC 3.1.3.7, 3.1.3.97
   H2O + Adenosine 3',5'-bisphosphate → Orthophosphate + AMP  (cytosol)
   Genes: G_IB49_05620

31. 6-phospho-beta-D-glucosyl-(1->4)-D-glucose 6-phosphoglucohydrolase (R00839_EXP_1), EC 3.2.1.86
   H2O + 6-Phospho-beta-D-glucosyl-(1,4)-D-glucose → D-Glucose + D-Glucose 6-phosphate  (cytosol)
   Genes: G_IB49_14730

32. D-glucose-6-phosphate aldose-ketose-isomerase (R00771_EXP_1), EC 5.3.1.9
   D-Glucose 6-phosphate → D-Fructose 6-phosphate  (cytosol)
   Genes: G_IB49_06610

33. D-glucose-6-phosphate aldose-ketose-isomerase (reversible) (R00771_REV_EXP_1), EC 5.3.1.9
   D-Fructose 6-phosphate → D-Glucose 6-phosphate  (cytosol)
   Genes: G_IB49_06610

34. D-glucose-6-phosphate aldose-ketose-isomerase (R00771_EXP_2), EC 5.3.1.9
   D-Glucose 6-phosphate → D-Fructose 6-phosphate  (cytosol)
   Genes: G_IB49_02190

35. D-glucose-6-phosphate aldose-ketose-isomerase (reversible) (R00771_REV_EXP_2), EC 5.3.1.9
   D-Fructose 6-phosphate → D-Glucose 6-phosphate  (cytosol)
   Genes: G_IB49_02190

36. 6-phospho-beta-D-glucosyl-(1->4)-D-glucose 6-phosphoglucohydrolase (R00839_EXP_2), EC 3.2.1.86
   H2O + 6-Phospho-beta-D-glucosyl-(1,4)-D-glucose → D-Glucose + D-Glucose 6-phosphate  (cytosol)
   Genes: G_IB49_08530

37. L-histidinol:NAD+ oxidoreductase (R01158), EC 1.1.1.23
   H2O + 2 NAD+ + L-Histidinol → 2 NADH + 3 H+ + L-Histidine  (cytosol)
   Genes: G_IB49_07525

38. aa_to_protein
   18.455 H2O + 9.2275 ATP + 0.5669 L-Glutamate + 0.8787 Glycine + 1.075 L-Alanine + 18.455 GTP + 0.5813 L-Lysine + 0.4037 L-Aspartate + 0.4253 L-Arginine + 0.5674 L-Glutamine + 0.4 L-Serine + 0.2087 L-Methionine + 0.1181 L-Tryptophan + 0.2884 L-Phenylalanine + 0.2455 L-Tyrosine + 0.1317 L-Cysteine + 0.7333 L-Leucine + 0.1727 L-Histidine + 0.3865 L-Proline + 0.4042 L-Asparagine + 0.6649 L-Valine + 0.4961 L-Threonine + 0.4789 L-Isoleucine → 18.455 Orthophosphate + 9.2275 Diphosphate + 9.2275 AMP + 18.455 GDP + 1.146 Protein  (cytosol)

39. L-valine:NADP+ oxidoreductase (deaminating) (R01212), EC 1.4.1.8
   H2O + NADP+ + L-Valine → NADPH + Ammonia + 2 H+ + 3-Methyl-2-oxobutanoic acid  (cytosol)
   Genes: G_IB49_03695

40. 2-Propyn-1-al:NAD+ oxidoreductase (R02940), EC 1.2.1.3
   H2O + NAD+ + 2-Propynal → NADH + 2 H+ + Propynoate  (cytosol)
   Genes: G_IB49_05715

41. methylmalonate:CoA ligase (AMP-forming) (R03383), EC 6.2.1.-
   ATP + CoA + Methylmalonate → Diphosphate + AMP + (R)-Methylmalonyl-CoA  (cytosol)
   Genes: G_IB49_13605

42. rxn03129 (R04547), EC 1.3.99.-
   FADH2 + (24E)-3alpha,7alpha-Dihydroxy-5beta-cholest-24-enoyl-CoA → FAD + 3alpha,7alpha-Dihydroxy-5beta-cholestanoyl-CoA  (cytosol)
   Genes: G_IB49_09520

43. rxn03148 (R04592), EC 1.3.99.-
   FADH2 + (24E)-3alpha,7alpha,12alpha-Trihydroxy-5beta-cholest-24-enoyl-CoA → FAD + 3alpha,7alpha,12alpha-Trihydroxy-5beta-cholestanoyl-CoA  (cytosol)
   Genes: G_IB49_09520

44. (E)-octaprenyl-diphosphate:isopentenyl-diphosphate octaprenyltranstransferase (R07267), EC 2.5.1.84, 2.5.1.85
   Isopentenyl diphosphate + all-trans-Octaprenyl diphosphate → Diphosphate + all-trans-Nonaprenyl diphosphate  (cytosol)
   Genes: G_IB49_02825

45. FADH2:NAD+ oxidoreductase (R09748), EC 1.5.1.36, 1.5.1.37, 1.5.1.45
   NAD+ + FADH2 → NADH + FAD + 2 H+  (cytosol)
   Genes: G_IB49_07205 Closed in the default model.

46. reduced-riboflavin:NAD+ oxidoreductase (R09750), EC 1.5.1.36, 1.5.1.41
   NAD+ + Reduced riboflavin → NADH + 2 H+ + Riboflavin  (cytosol)
   Genes: G_IB49_07205

47. all-trans-heptaprenyl-diphosphate diphosphate-lyase (cyclizing, tetraprenyl-beta-curcumene-forming) (R10009), EC 4.2.3.130
   all-trans-Heptaprenyl diphosphate → Diphosphate + Tetraprenyl-beta-curcumene  (cytosol)
   Genes: G_IB49_06110

48. (-)-secoisolariciresinol:NAD+ oxidoreductase (R10129), EC 1.1.1.331
   2 NAD+ + Secoisolariciresinol → 2 NADH + 2 H+ + Matairesinol  (cytosol)
   Genes: G_IB49_17995

49. L-rhamnose:NADP+ 1-oxidoreductase (R10788), EC 1.1.1.377, 1.1.1.378
   NADP+ + L-Rhamnose → NADPH + H+ + L-Rhamnono-1,4-lactone  (cytosol)
   Genes: G_IB49_16180

50. zeaxanthin:oxygen oxidoreductase (7,8-cleaving) (R10843), EC 1.13.11.84
   Oxygen + Zeaxanthin → (3S)-3-Hydroxycyclocitral + beta-Citraurin  (cytosol)
   Genes: G_IB49_02630

51. beta-citraurin:oxygen oxidoreductase (7,8-cleaving) (R10844), EC 1.13.11.84
   Oxygen + beta-Citraurin → Crocetin dialdehyde + (3S)-3-Hydroxycyclocitral  (cytosol)
   Genes: G_IB49_02630

52. D-galactaro-1,4-lactone lyase (ring-opening) (R10847), EC 5.5.1.27
   D-Galactaro-1,4-lactone → 5-Dehydro-4-deoxy-D-glucarate  (cytosol)
   Genes: G_IB49_09890

53. D-glyceraldehyde-3-phosphate:NAD+ oxidoreductase (R10860), EC 1.2.1.90
   H2O + NAD+ + D-Glyceraldehyde 3-phosphate → NADH + 2 H+ + 3-Phospho-D-glycerate  (cytosol)
   Genes: G_IB49_01455

54. 3-(methylthio)acryloyl-CoA hydratase (R10936), EC 4.2.1.155
   2 H2O + 3-(Methylthio)acryloyl-CoA → CoA + CO2 + Acetaldehyde + Methanethiol  (cytosol)
   Genes: G_IB49_18375

55. dTDP-beta-L-rhamnose:8-demethyltetracenomycin-C alpha-L-rhamnosyltransferase (R10955), EC 2.4.1.331
   dTDP-L-rhamnose + 8-Demethyltetracenomycin C → H+ + dTDP + 8-Demethyl-8-alpha-L-rhamnosyltetracenomycin C  (cytosol)
   Genes: G_IB49_07180

56. S-adenosyl-L-methionine:8-demethyl-8-alpha-L-rhamnosyltetracenomycin-C 2'-O-methyltransferase (R10956), EC 2.1.1.305
   S-Adenosyl-L-methionine + 8-Demethyl-8-alpha-L-rhamnosyltetracenomycin C → S-Adenosyl-L-homocysteine + H+ + 8-Demethyl-8-(2-O-methyl-alpha-L-rhamnosyl)tetracenomycin C  (cytosol)
   Genes: G_IB49_07180

57. S-adenosyl-L-methionine:8-demethyl-8-alpha-L-rhamnosyltetracenomycin-C 2'-O-methyltransferase (reversible) (R10956_REV), EC 2.1.1.305
   S-Adenosyl-L-homocysteine + H+ + 8-Demethyl-8-(2-O-methyl-alpha-L-rhamnosyl)tetracenomycin C → S-Adenosyl-L-methionine + 8-Demethyl-8-alpha-L-rhamnosyltetracenomycin C  (cytosol)
   Genes: G_IB49_07180

58. Cofactor_Pool
   0.92 NAD+ + 0.054 NADP+ + 0.013 CoA + 0.013 FAD + 0.04 Pyridoxal phosphate + 0.025 S-Adenosyl-L-methionine + 0.16 Heme + 0.022 FMN + 0.024 Thiamin diphosphate + 0.4 Biotin + 0.22 Folate → CofactorPool  (cytosol)

59. S-adenosyl-L-methionine:8-demethyl-8-(2-methoxy-alpha-L-rhamnosyl)tetracenomycin-C 3'-O-methyltransferase (R10957), EC 2.1.1.306
   S-Adenosyl-L-methionine + 8-Demethyl-8-(2-O-methyl-alpha-L-rhamnosyl)tetracenomycin C → S-Adenosyl-L-homocysteine + H+ + 8-Demethyl-8-(2,3-di-O-methyl-alpha-L-rhamnosyl)tetracenomycin C  (cytosol)
   Genes: G_IB49_07180

60. S-adenosyl-L-methionine:8-demethyl-8-(2-methoxy-alpha-L-rhamnosyl)tetracenomycin-C 3'-O-methyltransferase (reversible) (R10957_REV), EC 2.1.1.306
   S-Adenosyl-L-homocysteine + H+ + 8-Demethyl-8-(2,3-di-O-methyl-alpha-L-rhamnosyl)tetracenomycin C → S-Adenosyl-L-methionine + 8-Demethyl-8-(2-O-methyl-alpha-L-rhamnosyl)tetracenomycin C  (cytosol)
   Genes: G_IB49_07180

61. S-adenosyl-L-methionine:protoheme C-methyltransferase (anaerobilin-producing) (R11700), EC 2.1.1.342
   2 S-Adenosyl-L-methionine + Heme + 2 Reduced flavodoxin → S-Adenosyl-L-homocysteine + L-Methionine + 2 Oxidized flavodoxin + 5'-Deoxyadenosine + Fe2+ + Anaerobilin  (cytosol)
   Genes: G_IB49_04340

62. S-adenosyl-L-methionine:protoheme C-methyltransferase (anaerobilin-producing) (reversible) (R11700_REV), EC 2.1.1.342
   S-Adenosyl-L-homocysteine + L-Methionine + 2 Oxidized flavodoxin + 5'-Deoxyadenosine + Fe2+ + Anaerobilin → 2 S-Adenosyl-L-methionine + Heme + 2 Reduced flavodoxin  (cytosol)
   Genes: G_IB49_04340

63. (reversible) (R11522_REV), EC 1.11.1.-
   4 H2O + 2 CO2 + Heme → 2 Hydrogen peroxide + 2 H+ + Fe-coproporphyrin III  (cytosol)
   Genes: G_IB49_09650

64. Fe-coproporphyrin-III ferro-lyase (coproporphyrin-III-forming) (R11329), EC 4.99.1.9
   2 H+ + Fe-coproporphyrin III → Coproporphyrin III + Fe2+  (cytosol)
   Genes: G_IB49_13585

65. Fe-coproporphyrin-III ferro-lyase (coproporphyrin-III-forming) (reversible) (R11329_REV), EC 4.99.1.9
   Coproporphyrin III + Fe2+ → 2 H+ + Fe-coproporphyrin III  (cytosol)
   Genes: G_IB49_13585

66. R11522, EC 1.11.1.-
   2 Hydrogen peroxide + 2 H+ + Fe-coproporphyrin III → 4 H2O + 2 CO2 + Heme  (cytosol)
   Genes: G_IB49_09650

67. (E)-4-hydroxy-3-methylbut-2-en-1-yl-diphosphate:oxidized flavodoxin oxidoreductase (reversible) (R10859_REV), EC 1.17.7.3
   Reduced flavodoxin + 2-C-Methyl-D-erythritol 2,4-cyclodiphosphate → H2O + H+ + Oxidized flavodoxin + 1-Hydroxy-2-methyl-2-butenyl 4-diphosphate  (cytosol)
   Genes: G_IB49_04125

68. (E)-4-hydroxy-3-methylbut-2-en-1-yl-diphosphate:oxidized flavodoxin oxidoreductase (R10859), EC 1.17.7.3
   H2O + H+ + Oxidized flavodoxin + 1-Hydroxy-2-methyl-2-butenyl 4-diphosphate → Reduced flavodoxin + 2-C-Methyl-D-erythritol 2,4-cyclodiphosphate  (cytosol)
   Genes: G_IB49_04125

69. L-arginine,reduced-flavodoxin:oxygen oxidoreductase (nitric-oxide-forming) (R11711), EC 1.14.14.47
   4 Oxygen + 2 L-Arginine + 3 Reduced flavodoxin → 4 H2O + 2 H+ + 2 L-Citrulline + 2 Nitric oxide + 3 Oxidized flavodoxin  (cytosol)
   Genes: G_IB49_00320

70. L-arginine,reduced-flavodoxin:oxygen oxidoreductase (nitric-oxide-forming) (reversible) (R11711_REV), EC 1.14.14.47
   4 H2O + 2 H+ + 2 L-Citrulline + 2 Nitric oxide + 3 Oxidized flavodoxin → 4 Oxygen + 2 L-Arginine + 3 Reduced flavodoxin  (cytosol)
   Genes: G_IB49_00320

71. R11712, EC 1.14.14.47
   2 Oxygen + 2 L-Arginine + 2 Reduced flavodoxin → 2 H2O + 2 Oxidized flavodoxin + 2 N(omega)-Hydroxyarginine  (cytosol)
   Genes: G_IB49_00320

72. (reversible) (R11712_REV), EC 1.14.14.47
   2 H2O + 2 Oxidized flavodoxin + 2 N(omega)-Hydroxyarginine → 2 Oxygen + 2 L-Arginine + 2 Reduced flavodoxin  (cytosol)
   Genes: G_IB49_00320

73. R11713, EC 1.14.14.47
   2 Oxygen + Reduced flavodoxin + 2 N(omega)-Hydroxyarginine → 2 H2O + 2 H+ + 2 L-Citrulline + 2 Nitric oxide + Oxidized flavodoxin  (cytosol)
   Genes: G_IB49_00320

74. (reversible) (R11713_REV), EC 1.14.14.47
   2 H2O + 2 H+ + 2 L-Citrulline + 2 Nitric oxide + Oxidized flavodoxin → 2 Oxygen + Reduced flavodoxin + 2 N(omega)-Hydroxyarginine  (cytosol)
   Genes: G_IB49_00320

75. L-rhamnose:NAD+ 1-oxidoreductase (R10995), EC 1.1.1.378
   NAD+ + L-Rhamnose → NADH + H+ + L-Rhamnono-1,4-lactone  (cytosol)
   Genes: G_IB49_16180

76. R11130, EC 1.3.8.-
   FADH2 + 3-(Methylthio)acryloyl-CoA → FAD + 3-(Methylthio)propanoyl-CoA  (cytosol)
   Genes: G_IB49_09525

77. 3-(methylthio)propanoate:CoA ligase (AMP-forming) (reversible) (R10820_REV), EC 6.2.1.44
   Diphosphate + AMP + 3-(Methylthio)propanoyl-CoA → ATP + CoA + H+ + 3-(Methylthio)propanoate  (cytosol)
   Genes: G_IB49_16835

78. 3-(methylthio)propanoate:CoA ligase (AMP-forming) (R10820), EC 6.2.1.44
   ATP + CoA + H+ + 3-(Methylthio)propanoate → Diphosphate + AMP + 3-(Methylthio)propanoyl-CoA  (cytosol)
   Genes: G_IB49_16835

79. 4-hydroxy-3-methylbenzaldehyde:NADP+ oxidoreductase (R11195), EC 1.2.1.96
   H2O + NADP+ + 4-Hydroxy-3-methylbenzaldehyde → NADPH + H+ + 4-Hydroxy-3-methylbenzoate  (cytosol)
   Genes: G_IB49_01455

80. R11311, EC 3.2.1.65
   Levanbiose → Levan  (cytosol)
   Genes: G_IB49_09760

81. dTTP diphosphohydrolase (R11323), EC 3.6.1.9
   H2O + dTTP → Diphosphate + H+ + dTMP  (cytosol)
   Genes: G_IB49_10460

82. dTDP-D-glucuronate:NAD+ oxidoreductase (decarboxylating) (R11472), EC 1.1.1.-
   NAD+ + dTDP-D-glucuronate → NADH + CO2 + H+ + dTDP-4-oxo-alpha-D-xylose  (cytosol)
   Genes: G_IB49_05285

83. dTDP-4-oxo-2-deoxy-beta-L-xylose:NADP+ oxidoreductase (R11474), EC 1.1.1.-
   NADP+ + dTDP-4-oxo-2-deoxy-beta-L-xylose → NADPH + H+ + dTDP-4-oxo-2-deoxy-alpha-D-pentos-2-ene  (cytosol)
   Genes: G_IB49_01780

84. ATP:5-fluorouridine-diphosphate phosphotransferase (R11894), EC 2.7.4.6
   ATP + 5-Fluorouridine diphosphate → ADP + 5-Fluorouridine triphosphate  (cytosol)
   Genes: G_IB49_02820

85. ATP:5-fluorodeoxyuridine-diphosphate phosphotransferase (R11895), EC 2.7.4.6
   ATP + 5-Fluorodeoxyuridine diphosphate → ADP + 5-Fluorodeoxyuridine triphosphate  (cytosol)
   Genes: G_IB49_02820

86. Teichuronic_acid
   2 UDP-glucuronate + 2 UDP-N-acetyl-D-galactosamine → 3 UDP + 3 H+ + UMP + 0.8366 Teichuronic_acid  (cytosol)

87. usage_prot_AKU25202.1
   prot_pool → prot_AKU25202.1  (cytosol)
   Genes: G_IB49_00155

88. usage_prot_AKU25211.1
   prot_pool → prot_AKU25211.1  (cytosol)
   Genes: G_IB49_00225

89. usage_prot_AKU25213.1
   prot_pool → prot_AKU25213.1  (cytosol)
   Genes: G_IB49_00235

90. usage_prot_AKU25214.1
   prot_pool → prot_AKU25214.1  (cytosol)
   Genes: G_IB49_00240

91. usage_prot_AKU25217.1
   prot_pool → prot_AKU25217.1  (cytosol)
   Genes: G_IB49_00260

92. usage_prot_AKU25227.1
   prot_pool → prot_AKU25227.1  (cytosol)
   Genes: G_IB49_00320

93. usage_prot_AKU25230.1
   prot_pool → prot_AKU25230.1  (cytosol)
   Genes: G_IB49_00335

94. usage_prot_AKU25231.1
   prot_pool → prot_AKU25231.1  (cytosol)
   Genes: G_IB49_00340

95. usage_prot_AKU25232.1
   prot_pool → prot_AKU25232.1  (cytosol)
   Genes: G_IB49_00345

96. usage_prot_AKU25273.1
   prot_pool → prot_AKU25273.1  (cytosol)
   Genes: G_IB49_00660

97. usage_prot_AKU25275.1
   prot_pool → prot_AKU25275.1  (cytosol)
   Genes: G_IB49_00680

98. usage_prot_AKU25276.1
   prot_pool → prot_AKU25276.1  (cytosol)
   Genes: G_IB49_00695

99. usage_prot_AKU25290.1
   prot_pool → prot_AKU25290.1  (cytosol)
   Genes: G_IB49_00840

100. usage_prot_AKU25292.1
   prot_pool → prot_AKU25292.1  (cytosol)
   Genes: G_IB49_00850

101. usage_prot_AKU25301.1
   prot_pool → prot_AKU25301.1  (cytosol)
   Genes: G_IB49_00900

102. usage_prot_AKU25302.1
   prot_pool → prot_AKU25302.1  (cytosol)
   Genes: G_IB49_00910

103. usage_prot_AKU25306.1
   prot_pool → prot_AKU25306.1  (cytosol)
   Genes: G_IB49_00970

104. usage_prot_AKU25307.1
   prot_pool → prot_AKU25307.1  (cytosol)
   Genes: G_IB49_00975

105. usage_prot_AKU25308.1
   prot_pool → prot_AKU25308.1  (cytosol)
   Genes: G_IB49_00980

106. usage_prot_AKU25309.1
   prot_pool → prot_AKU25309.1  (cytosol)
   Genes: G_IB49_00990

107. usage_prot_AKU25310.1
   prot_pool → prot_AKU25310.1  (cytosol)
   Genes: G_IB49_00995

108. usage_prot_AKU25311.1
   prot_pool → prot_AKU25311.1  (cytosol)
   Genes: G_IB49_01005

109. usage_prot_AKU25312.1
   prot_pool → prot_AKU25312.1  (cytosol)
   Genes: G_IB49_01010

110. usage_prot_AKU25313.1
   prot_pool → prot_AKU25313.1  (cytosol)
   Genes: G_IB49_01015

111. usage_prot_AKU25314.1
   prot_pool → prot_AKU25314.1  (cytosol)
   Genes: G_IB49_01020

112. usage_prot_AKU25315.1
   prot_pool → prot_AKU25315.1  (cytosol)
   Genes: G_IB49_01030

113. usage_prot_AKU25324.1
   prot_pool → prot_AKU25324.1  (cytosol)
   Genes: G_IB49_01085

114. usage_prot_AKU25328.1
   prot_pool → prot_AKU25328.1  (cytosol)
   Genes: G_IB49_01105

115. usage_prot_AKU25334.1
   prot_pool → prot_AKU25334.1  (cytosol)
   Genes: G_IB49_01145

116. usage_prot_AKU25335.1
   prot_pool → prot_AKU25335.1  (cytosol)
   Genes: G_IB49_01150

117. usage_prot_AKU25337.1
   prot_pool → prot_AKU25337.1  (cytosol)
   Genes: G_IB49_01160

118. usage_prot_AKU25339.1
   prot_pool → prot_AKU25339.1  (cytosol)
   Genes: G_IB49_01175

119. usage_prot_AKU25345.1
   prot_pool → prot_AKU25345.1  (cytosol)
   Genes: G_IB49_01210

120. usage_prot_AKU25346.1
   prot_pool → prot_AKU25346.1  (cytosol)
   Genes: G_IB49_01215

121. usage_prot_AKU25361.1
   prot_pool → prot_AKU25361.1  (cytosol)
   Genes: G_IB49_01330

122. usage_prot_AKU25364.1
   prot_pool → prot_AKU25364.1  (cytosol)
   Genes: G_IB49_01350

123. usage_prot_AKU25365.1
   prot_pool → prot_AKU25365.1  (cytosol)
   Genes: G_IB49_01360

124. usage_prot_AKU25366.1
   prot_pool → prot_AKU25366.1  (cytosol)
   Genes: G_IB49_01370

125. usage_prot_AKU25367.1
   prot_pool → prot_AKU25367.1  (cytosol)
   Genes: G_IB49_01375

126. usage_prot_AKU25368.1
   prot_pool → prot_AKU25368.1  (cytosol)
   Genes: G_IB49_01380

127. usage_prot_AKU25369.1
   prot_pool → prot_AKU25369.1  (cytosol)
   Genes: G_IB49_01385

128. usage_prot_AKU25370.1
   prot_pool → prot_AKU25370.1  (cytosol)
   Genes: G_IB49_01390

129. usage_prot_AKU25372.1
   prot_pool → prot_AKU25372.1  (cytosol)
   Genes: G_IB49_01410

130. usage_prot_AKU25376.1
   prot_pool → prot_AKU25376.1  (cytosol)
   Genes: G_IB49_01445

131. usage_prot_AKU25377.1
   prot_pool → prot_AKU25377.1  (cytosol)
   Genes: G_IB49_01455

132. usage_prot_AKU25380.1
   prot_pool → prot_AKU25380.1  (cytosol)
   Genes: G_IB49_01480

133. usage_prot_AKU25388.1
   prot_pool → prot_AKU25388.1  (cytosol)
   Genes: G_IB49_01525

134. usage_prot_AKU25389.1
   prot_pool → prot_AKU25389.1  (cytosol)
   Genes: G_IB49_01530

135. usage_prot_AKU25390.1
   prot_pool → prot_AKU25390.1  (cytosol)
   Genes: G_IB49_01535

136. usage_prot_AKU25403.1
   prot_pool → prot_AKU25403.1  (cytosol)
   Genes: G_IB49_01615

137. usage_prot_AKU25407.1
   prot_pool → prot_AKU25407.1  (cytosol)
   Genes: G_IB49_01635

138. usage_prot_AKU25408.1
   prot_pool → prot_AKU25408.1  (cytosol)
   Genes: G_IB49_01640

139. usage_prot_AKU25409.1
   prot_pool → prot_AKU25409.1  (cytosol)
   Genes: G_IB49_01645

140. usage_prot_AKU25410.1
   prot_pool → prot_AKU25410.1  (cytosol)
   Genes: G_IB49_01650

141. usage_prot_AKU25424.1
   prot_pool → prot_AKU25424.1  (cytosol)
   Genes: G_IB49_01755

142. usage_prot_AKU25426.1
   prot_pool → prot_AKU25426.1  (cytosol)
   Genes: G_IB49_01765

143. usage_prot_AKU25428.1
   prot_pool → prot_AKU25428.1  (cytosol)
   Genes: G_IB49_01780

144. usage_prot_AKU25430.1
   prot_pool → prot_AKU25430.1  (cytosol)
   Genes: G_IB49_01790

145. usage_prot_AKU25431.1
   prot_pool → prot_AKU25431.1  (cytosol)
   Genes: G_IB49_01795

146. usage_prot_AKU25442.1
   prot_pool → prot_AKU25442.1  (cytosol)
   Genes: G_IB49_01860

147. usage_prot_AKU25445.1
   prot_pool → prot_AKU25445.1  (cytosol)
   Genes: G_IB49_01875

148. usage_prot_AKU25456.1
   prot_pool → prot_AKU25456.1  (cytosol)
   Genes: G_IB49_01970

149. usage_prot_AKU25458.1
   prot_pool → prot_AKU25458.1  (cytosol)
   Genes: G_IB49_01980

150. usage_prot_AKU25459.1
   prot_pool → prot_AKU25459.1  (cytosol)
   Genes: G_IB49_01985

151. usage_prot_AKU25466.1
   prot_pool → prot_AKU25466.1  (cytosol)
   Genes: G_IB49_02040

152. usage_prot_AKU25467.1
   prot_pool → prot_AKU25467.1  (cytosol)
   Genes: G_IB49_02045

153. usage_prot_AKU25468.1
   prot_pool → prot_AKU25468.1  (cytosol)
   Genes: G_IB49_02050

154. usage_prot_AKU25472.1
   prot_pool → prot_AKU25472.1  (cytosol)
   Genes: G_IB49_02075

155. usage_prot_AKU25473.1
   prot_pool → prot_AKU25473.1  (cytosol)
   Genes: G_IB49_02095

156. usage_prot_AKU25487.1
   prot_pool → prot_AKU25487.1  (cytosol)
   Genes: G_IB49_02190

157. usage_prot_AKU25488.1
   prot_pool → prot_AKU25488.1  (cytosol)
   Genes: G_IB49_02195

158. usage_prot_AKU25489.1
   prot_pool → prot_AKU25489.1  (cytosol)
   Genes: G_IB49_02200

159. usage_prot_AKU25490.1
   prot_pool → prot_AKU25490.1  (cytosol)
   Genes: G_IB49_02205

160. usage_prot_AKU25495.1
   prot_pool → prot_AKU25495.1  (cytosol)
   Genes: G_IB49_02235

161. usage_prot_AKU25496.1
   prot_pool → prot_AKU25496.1  (cytosol)
   Genes: G_IB49_02240

162. usage_prot_AKU25497.1
   prot_pool → prot_AKU25497.1  (cytosol)
   Genes: G_IB49_02250

163. usage_prot_AKU25504.1
   prot_pool → prot_AKU25504.1  (cytosol)
   Genes: G_IB49_02295

164. usage_prot_AKU25508.1
   prot_pool → prot_AKU25508.1  (cytosol)
   Genes: G_IB49_02335

165. usage_prot_AKU25512.1
   prot_pool → prot_AKU25512.1  (cytosol)
   Genes: G_IB49_02360

166. usage_prot_AKU25528.1
   prot_pool → prot_AKU25528.1  (cytosol)
   Genes: G_IB49_02500

167. usage_prot_AKU25529.1
   prot_pool → prot_AKU25529.1  (cytosol)
   Genes: G_IB49_02510

168. usage_prot_AKU25531.1
   prot_pool → prot_AKU25531.1  (cytosol)
   Genes: G_IB49_02535

169. usage_prot_AKU25544.1
   prot_pool → prot_AKU25544.1  (cytosol)
   Genes: G_IB49_02630

170. usage_prot_AKU25546.1
   prot_pool → prot_AKU25546.1  (cytosol)
   Genes: G_IB49_02650

171. usage_prot_AKU25547.1
   prot_pool → prot_AKU25547.1  (cytosol)
   Genes: G_IB49_02655

172. usage_prot_AKU25548.1
   prot_pool → prot_AKU25548.1  (cytosol)
   Genes: G_IB49_02660

173. usage_prot_AKU25549.1
   prot_pool → prot_AKU25549.1  (cytosol)
   Genes: G_IB49_02665

174. usage_prot_AKU25552.1
   prot_pool → prot_AKU25552.1  (cytosol)
   Genes: G_IB49_02685

175. usage_prot_AKU25553.1
   prot_pool → prot_AKU25553.1  (cytosol)
   Genes: G_IB49_02690

176. usage_prot_AKU25557.1
   prot_pool → prot_AKU25557.1  (cytosol)
   Genes: G_IB49_02755

177. usage_prot_AKU25558.1
   prot_pool → prot_AKU25558.1  (cytosol)
   Genes: G_IB49_02760

178. usage_prot_AKU25559.1
   prot_pool → prot_AKU25559.1  (cytosol)
   Genes: G_IB49_02770

179. usage_prot_AKU25560.1
   prot_pool → prot_AKU25560.1  (cytosol)
   Genes: G_IB49_02775

180. usage_prot_AKU25561.1
   prot_pool → prot_AKU25561.1  (cytosol)
   Genes: G_IB49_02785

181. usage_prot_AKU25562.1
   prot_pool → prot_AKU25562.1  (cytosol)
   Genes: G_IB49_02790

182. usage_prot_AKU25563.1
   prot_pool → prot_AKU25563.1  (cytosol)
   Genes: G_IB49_02800

183. usage_prot_AKU25564.1
   prot_pool → prot_AKU25564.1  (cytosol)
   Genes: G_IB49_02805

184. usage_prot_AKU25565.1
   prot_pool → prot_AKU25565.1  (cytosol)
   Genes: G_IB49_02810

185. usage_prot_AKU25567.1
   prot_pool → prot_AKU25567.1  (cytosol)
   Genes: G_IB49_02820

186. usage_prot_AKU25568.1
   prot_pool → prot_AKU25568.1  (cytosol)
   Genes: G_IB49_02825

187. usage_prot_AKU25569.1
   prot_pool → prot_AKU25569.1  (cytosol)
   Genes: G_IB49_02830

188. usage_prot_AKU25570.1
   prot_pool → prot_AKU25570.1  (cytosol)
   Genes: G_IB49_02835

189. usage_prot_AKU25572.1
   prot_pool → prot_AKU25572.1  (cytosol)
   Genes: G_IB49_02845

190. usage_prot_AKU25576.1
   prot_pool → prot_AKU25576.1  (cytosol)
   Genes: G_IB49_02870

191. usage_prot_AKU25583.1
   prot_pool → prot_AKU25583.1  (cytosol)
   Genes: G_IB49_02910

192. usage_prot_AKU25586.1
   prot_pool → prot_AKU25586.1  (cytosol)
   Genes: G_IB49_02950

193. usage_prot_AKU25587.1
   prot_pool → prot_AKU25587.1  (cytosol)
   Genes: G_IB49_02960

194. usage_prot_AKU25597.1
   prot_pool → prot_AKU25597.1  (cytosol)
   Genes: G_IB49_03015

195. usage_prot_AKU25598.1
   prot_pool → prot_AKU25598.1  (cytosol)
   Genes: G_IB49_03020

196. usage_prot_AKU25599.1
   prot_pool → prot_AKU25599.1  (cytosol)
   Genes: G_IB49_03025

197. usage_prot_AKU25604.1
   prot_pool → prot_AKU25604.1  (cytosol)
   Genes: G_IB49_03055

198. usage_prot_AKU25607.1
   prot_pool → prot_AKU25607.1  (cytosol)
   Genes: G_IB49_03070

199. usage_prot_AKU25609.1
   prot_pool → prot_AKU25609.1  (cytosol)
   Genes: G_IB49_03080

200. usage_prot_AKU25610.1
   prot_pool → prot_AKU25610.1  (cytosol)
   Genes: G_IB49_03085

201. usage_prot_AKU25617.1
   prot_pool → prot_AKU25617.1  (cytosol)
   Genes: G_IB49_03125

202. usage_prot_AKU25622.1
   prot_pool → prot_AKU25622.1  (cytosol)
   Genes: G_IB49_03165

203. usage_prot_AKU25623.1
   prot_pool → prot_AKU25623.1  (cytosol)
   Genes: G_IB49_03170

204. usage_prot_AKU25634.1
   prot_pool → prot_AKU25634.1  (cytosol)
   Genes: G_IB49_03260

205. usage_prot_AKU25635.1
   prot_pool → prot_AKU25635.1  (cytosol)
   Genes: G_IB49_03265

206. usage_prot_AKU25636.1
   prot_pool → prot_AKU25636.1  (cytosol)
   Genes: G_IB49_03270

207. usage_prot_AKU25637.1
   prot_pool → prot_AKU25637.1  (cytosol)
   Genes: G_IB49_03275

208. usage_prot_AKU25641.1
   prot_pool → prot_AKU25641.1  (cytosol)
   Genes: G_IB49_03300

209. usage_prot_AKU25653.1
   prot_pool → prot_AKU25653.1  (cytosol)
   Genes: G_IB49_03360

210. usage_prot_AKU25654.1
   prot_pool → prot_AKU25654.1  (cytosol)
   Genes: G_IB49_03365

211. usage_prot_AKU25655.1
   prot_pool → prot_AKU25655.1  (cytosol)
   Genes: G_IB49_03370

212. usage_prot_AKU25659.1
   prot_pool → prot_AKU25659.1  (cytosol)
   Genes: G_IB49_03400

213. usage_prot_AKU25668.1
   prot_pool → prot_AKU25668.1  (cytosol)
   Genes: G_IB49_03455

214. usage_prot_AKU25669.1
   prot_pool → prot_AKU25669.1  (cytosol)
   Genes: G_IB49_03465

215. usage_prot_AKU25671.1
   prot_pool → prot_AKU25671.1  (cytosol)
   Genes: G_IB49_03475

216. usage_prot_AKU25675.1
   prot_pool → prot_AKU25675.1  (cytosol)
   Genes: G_IB49_03505

217. usage_prot_AKU25680.1
   prot_pool → prot_AKU25680.1  (cytosol)
   Genes: G_IB49_03530

218. usage_prot_AKU25681.1
   prot_pool → prot_AKU25681.1  (cytosol)
   Genes: G_IB49_03535

219. usage_prot_AKU25690.1
   prot_pool → prot_AKU25690.1  (cytosol)
   Genes: G_IB49_03630

220. usage_prot_AKU25691.1
   prot_pool → prot_AKU25691.1  (cytosol)
   Genes: G_IB49_03635

221. usage_prot_AKU25698.1
   prot_pool → prot_AKU25698.1  (cytosol)
   Genes: G_IB49_03675

222. usage_prot_AKU25699.1
   prot_pool → prot_AKU25699.1  (cytosol)
   Genes: G_IB49_03680

223. usage_prot_AKU25700.1
   prot_pool → prot_AKU25700.1  (cytosol)
   Genes: G_IB49_03685

224. usage_prot_AKU25701.1
   prot_pool → prot_AKU25701.1  (cytosol)
   Genes: G_IB49_03690

225. usage_prot_AKU25702.1
   prot_pool → prot_AKU25702.1  (cytosol)
   Genes: G_IB49_03695

226. usage_prot_AKU25704.1
   prot_pool → prot_AKU25704.1  (cytosol)
   Genes: G_IB49_03710

227. usage_prot_AKU25710.1
   prot_pool → prot_AKU25710.1  (cytosol)
   Genes: G_IB49_03750

228. usage_prot_AKU25711.1
   prot_pool → prot_AKU25711.1  (cytosol)
   Genes: G_IB49_03760

229. usage_prot_AKU25714.1
   prot_pool → prot_AKU25714.1  (cytosol)
   Genes: G_IB49_03775

230. usage_prot_AKU25717.1
   prot_pool → prot_AKU25717.1  (cytosol)
   Genes: G_IB49_03790

231. usage_prot_AKU25718.1
   prot_pool → prot_AKU25718.1  (cytosol)
   Genes: G_IB49_03795

232. usage_prot_AKU25737.1
   prot_pool → prot_AKU25737.1  (cytosol)
   Genes: G_IB49_03900

233. usage_prot_AKU25740.1
   prot_pool → prot_AKU25740.1  (cytosol)
   Genes: G_IB49_03920

234. usage_prot_AKU25741.1
   prot_pool → prot_AKU25741.1  (cytosol)
   Genes: G_IB49_03925

235. usage_prot_AKU25742.1
   prot_pool → prot_AKU25742.1  (cytosol)
   Genes: G_IB49_03930

236. usage_prot_AKU25757.1
   prot_pool → prot_AKU25757.1  (cytosol)
   Genes: G_IB49_04020

237. usage_prot_AKU25762.1
   prot_pool → prot_AKU25762.1  (cytosol)
   Genes: G_IB49_04055

238. usage_prot_AKU25766.1
   prot_pool → prot_AKU25766.1  (cytosol)
   Genes: G_IB49_04075

239. usage_prot_AKU25771.1
   prot_pool → prot_AKU25771.1  (cytosol)
   Genes: G_IB49_04100

240. usage_prot_AKU25773.1
   prot_pool → prot_AKU25773.1  (cytosol)
   Genes: G_IB49_04110

241. usage_prot_AKU25775.1
   prot_pool → prot_AKU25775.1  (cytosol)
   Genes: G_IB49_04125

242. usage_prot_AKU25784.1
   prot_pool → prot_AKU25784.1  (cytosol)
   Genes: G_IB49_04180

243. usage_prot_AKU25790.1
   prot_pool → prot_AKU25790.1  (cytosol)
   Genes: G_IB49_04210

244. usage_prot_AKU25795.1
   prot_pool → prot_AKU25795.1  (cytosol)
   Genes: G_IB49_04245

245. usage_prot_AKU25804.1
   prot_pool → prot_AKU25804.1  (cytosol)
   Genes: G_IB49_04300

246. usage_prot_AKU25812.1
   prot_pool → prot_AKU25812.1  (cytosol)
   Genes: G_IB49_04340

247. usage_prot_AKU25817.1
   prot_pool → prot_AKU25817.1  (cytosol)
   Genes: G_IB49_04370

248. usage_prot_AKU25836.1
   prot_pool → prot_AKU25836.1  (cytosol)
   Genes: G_IB49_04475

249. usage_prot_AKU25851.1
   prot_pool → prot_AKU25851.1  (cytosol)
   Genes: G_IB49_04570

250. usage_prot_AKU25852.1
   prot_pool → prot_AKU25852.1  (cytosol)
   Genes: G_IB49_04575

251. usage_prot_AKU25853.1
   prot_pool → prot_AKU25853.1  (cytosol)
   Genes: G_IB49_04580

252. usage_prot_AKU25859.1
   prot_pool → prot_AKU25859.1  (cytosol)
   Genes: G_IB49_04610

253. usage_prot_AKU25884.1
   prot_pool → prot_AKU25884.1  (cytosol)
   Genes: G_IB49_04755

254. usage_prot_AKU25885.1
   prot_pool → prot_AKU25885.1  (cytosol)
   Genes: G_IB49_04760

255. usage_prot_AKU25899.1
   prot_pool → prot_AKU25899.1  (cytosol)
   Genes: G_IB49_04840

256. usage_prot_AKU25902.1
   prot_pool → prot_AKU25902.1  (cytosol)
   Genes: G_IB49_04855

257. usage_prot_AKU25903.1
   prot_pool → prot_AKU25903.1  (cytosol)
   Genes: G_IB49_04860

258. usage_prot_AKU25904.1
   prot_pool → prot_AKU25904.1  (cytosol)
   Genes: G_IB49_04865

259. usage_prot_AKU25907.1
   prot_pool → prot_AKU25907.1  (cytosol)
   Genes: G_IB49_04880

260. usage_prot_AKU25908.1
   prot_pool → prot_AKU25908.1  (cytosol)
   Genes: G_IB49_04885

261. usage_prot_AKU25944.1
   prot_pool → prot_AKU25944.1  (cytosol)
   Genes: G_IB49_05090

262. usage_prot_AKU25945.1
   prot_pool → prot_AKU25945.1  (cytosol)
   Genes: G_IB49_05095

263. usage_prot_AKU25946.1
   prot_pool → prot_AKU25946.1  (cytosol)
   Genes: G_IB49_05100

264. usage_prot_AKU25947.1
   prot_pool → prot_AKU25947.1  (cytosol)
   Genes: G_IB49_05105

265. usage_prot_AKU25949.1
   prot_pool → prot_AKU25949.1  (cytosol)
   Genes: G_IB49_05115

266. usage_prot_AKU25957.1
   prot_pool → prot_AKU25957.1  (cytosol)
   Genes: G_IB49_05155

267. usage_prot_AKU25958.1
   prot_pool → prot_AKU25958.1  (cytosol)
   Genes: G_IB49_05160

268. usage_prot_AKU25959.1
   prot_pool → prot_AKU25959.1  (cytosol)
   Genes: G_IB49_05165

269. usage_prot_AKU25960.1
   prot_pool → prot_AKU25960.1  (cytosol)
   Genes: G_IB49_05170

270. usage_prot_AKU25961.1
   prot_pool → prot_AKU25961.1  (cytosol)
   Genes: G_IB49_05175

271. usage_prot_AKU25962.1
   prot_pool → prot_AKU25962.1  (cytosol)
   Genes: G_IB49_05180

272. usage_prot_AKU25963.1
   prot_pool → prot_AKU25963.1  (cytosol)
   Genes: G_IB49_05185

273. usage_prot_AKU25964.1
   prot_pool → prot_AKU25964.1  (cytosol)
   Genes: G_IB49_05190

274. usage_prot_AKU25966.1
   prot_pool → prot_AKU25966.1  (cytosol)
   Genes: G_IB49_05200

275. usage_prot_AKU25969.1
   prot_pool → prot_AKU25969.1  (cytosol)
   Genes: G_IB49_05215

276. usage_prot_AKU25972.1
   prot_pool → prot_AKU25972.1  (cytosol)
   Genes: G_IB49_05230

277. usage_prot_AKU25973.1
   prot_pool → prot_AKU25973.1  (cytosol)
   Genes: G_IB49_05235

278. usage_prot_AKU25974.1
   prot_pool → prot_AKU25974.1  (cytosol)
   Genes: G_IB49_05240

279. usage_prot_AKU25982.1
   prot_pool → prot_AKU25982.1  (cytosol)
   Genes: G_IB49_05285

280. usage_prot_AKU25987.1
   prot_pool → prot_AKU25987.1  (cytosol)
   Genes: G_IB49_05315

281. usage_prot_AKU25989.1
   prot_pool → prot_AKU25989.1  (cytosol)
   Genes: G_IB49_05325

282. usage_prot_AKU25995.1
   prot_pool → prot_AKU25995.1  (cytosol)
   Genes: G_IB49_05360

283. usage_prot_AKU26001.1
   prot_pool → prot_AKU26001.1  (cytosol)
   Genes: G_IB49_05390

284. usage_prot_AKU26004.1
   prot_pool → prot_AKU26004.1  (cytosol)
   Genes: G_IB49_05405

285. usage_prot_AKU26025.1
   prot_pool → prot_AKU26025.1  (cytosol)
   Genes: G_IB49_05520

286. usage_prot_AKU26026.1
   prot_pool → prot_AKU26026.1  (cytosol)
   Genes: G_IB49_05525

287. usage_prot_AKU26028.1
   prot_pool → prot_AKU26028.1  (cytosol)
   Genes: G_IB49_05535

288. usage_prot_AKU26031.1
   prot_pool → prot_AKU26031.1  (cytosol)
   Genes: G_IB49_05555

289. usage_prot_AKU26032.1
   prot_pool → prot_AKU26032.1  (cytosol)
   Genes: G_IB49_05565

290. usage_prot_AKU26035.1
   prot_pool → prot_AKU26035.1  (cytosol)
   Genes: G_IB49_05580

291. usage_prot_AKU26036.1
   prot_pool → prot_AKU26036.1  (cytosol)
   Genes: G_IB49_05585

292. usage_prot_AKU26037.1
   prot_pool → prot_AKU26037.1  (cytosol)
   Genes: G_IB49_05590

293. usage_prot_AKU26038.1
   prot_pool → prot_AKU26038.1  (cytosol)
   Genes: G_IB49_05595